Glycolysis / Gluconeogenesis in Streptococcus agalactiae serotype Ia (strain ATCC 27591 / A909 / CDC SS700)
Subsystem of Path2Models BMID000000140256, a genome-scale metabolic model of Streptococcus agalactiae serotype Ia (strain ATCC 27591 / A909 / CDC SS700). It holds 46 reactions and 52 genes.
The model assigns no subsystems; reactions are grouped by the KEGG pathway of their KEGG reaction, so a group may be only a fragment of its pathway. Arrows are two-way because the pipeline did not curate directions.

1. D-fructose-1,6-bisphosphate D-glyceraldehyde-3-phosphate-lyase (glycerone-phosphate-forming), EC 4.1.2.13
   D-fructofuranose 1,6-bisphosphate(4-) ⇌ D-glyceraldehyde 3-phosphate + glycerone phosphate  (intracellular)
   Genes: SAK_0178 or MetaCyc_GHD7_178_MONOMER

2. D-glyceraldehyde-3-phosphate:NAD+ oxidoreductase (phosphorylating), EC 1.2.1.12, 1.2.1.13, 1.2.1.59
   H(+) + NADH(2-) + 3-phosphonato-D-glyceroyl phosphate(4-) ⇌ D-glyceraldehyde 3-phosphate + NAD(+) + phosphate  (intracellular)
   Genes: SAK_1790

3. D-glyceraldehyde-3-phosphate aldose-ketose-isomerase, EC 5.3.1.1
   glycerone phosphate ⇌ D-glyceraldehyde 3-phosphate  (intracellular)
   Genes: SAK_0888 or MetaCyc_GHD7_889_MONOMER

4. D-glyceraldehyde 3-phosphate:NADP+ oxidoreductase, EC 1.2.1.9
   H2O + NADP(+) + D-glyceraldehyde 3-phosphate ⇌ 2 H(+) + 3-phospho-D-glycerate + NADPH  (intracellular)
   Genes: SAK_0947 or MetaCyc_GHD7_1791_MONOMER or MetaCyc_GHD7_948_MONOMER

5. 2-Phospho-D-glycerate 2,3-phosphomutase, EC 5.4.2.1, 5.4.2.4
   3-phospho-D-glycerate ⇌ 2-phospho-D-glycerate  (intracellular)
   Genes: SAK_0142 or SAK_0878 or SAK_0889 or MetaCyc_GHD7_142_MONOMER or MetaCyc_GHD7_879_MONOMER or MetaCyc_GHD7_890_MONOMER

6. 2-phospho-D-glycerate hydro-lyase (phosphoenolpyruvate-forming), EC 4.2.1.11
   H2O + phosphoenolpyruvate ⇌ 2-phospho-D-glycerate  (intracellular)
   Genes: SAK_0713 or MetaCyc_GHD7_714_MONOMER

7. ATP:3-phospho-D-glycerate 1-phosphotransferase, EC 2.7.2.3
   3-phosphonato-D-glyceroyl phosphate(4-) + ADP ⇌ 3-phospho-D-glycerate + ATP  (intracellular)
   Genes: SAK_1788 or MetaCyc_GHD7_1789_MONOMER

8. D-glyceraldehyde-3-phosphate:ferredoxin oxidoreductase, EC 1.2.7.5, 1.2.7.6
   2 H(+) + 3-phospho-D-glycerate + 2 reduced ferredoxin ⇌ 2 oxidized ferredoxin + H2O + D-glyceraldehyde 3-phosphate  (intracellular)
   Genes: SAK_0947

9. D-glyceraldehyde-3-phosphate:NADP+ oxidoreductase (phosphorylating), EC 1.2.1.13, 1.2.1.59
   H(+) + 3-phosphonato-D-glyceroyl phosphate(4-) + NADPH ⇌ NADP(+) + D-glyceraldehyde 3-phosphate + phosphate  (intracellular)
   Genes: SAK_1790 or MetaCyc_GHD7_1791_MONOMER

10. Ethanol:NADP+ oxidoreductase, EC 1.1.1.1, 1.1.1.184, 1.1.1.191, 1.1.1.2, 1.1.1.21, 1.1.1.215, 1.1.1.263, 1.1.1.265, 1.1.1.283, 1.1.1.71, 1.1.1.72, 1.1.1.79, 1.1.1.91
   H(+) + NADPH + acetaldehyde ⇌ ethanol + NADP(+)  (intracellular)
   Genes: SAK_0086 or SAK_0087

11. ethanol:NAD+ oxidoreductase, EC 1.1.1.1, 1.1.1.6, 1.1.1.71, 1.1.1.78
   H(+) + NADH(2-) + acetaldehyde ⇌ ethanol + NAD(+)  (intracellular)
   Genes: SAK_0086 or SAK_0087 or MetaCyc_GHD7_87_MONOMER

12. ethanol:cytochrome c oxidoreductase, EC 1.1.2.8
   2 H(+) + 2 ferrocytochrome c + acetaldehyde ⇌ 2 ferricytochrome c + ethanol  (intracellular)
   Genes: SAK_0086 or SAK_0087

13. ethanol:cytochrome c oxidoreductase, EC 1.1.2.7
   2 H(+) + 2 a reduced cytochrome cL + acetaldehyde ⇌ ethanol + 2 Cytochrome cL  (intracellular)
   Genes: SAK_0086 or SAK_0087

14. (S)-Lactate:NAD+ oxidoreductase, EC 1.1.1.27
   H(+) + NADH(2-) + pyruvate ⇌ (S)-lactate + NAD(+)  (intracellular)
   Genes: SAK_0179 or SAK_1054 or MetaCyc_GHD7_1055_MONOMER

15. enzyme N6-(dihydrolipoyl)lysine:NAD+ oxidoreductase, EC 1.8.1.4
   H(+) + NADH(2-) + Enzyme N6-(lipoyl)lysine ⇌ dihydrolipoylprotein + NAD(+)  (intracellular)
   Genes: SAK_1004 or SAK_1001 or SAK_1002 or SAK_1003

16. acetyl-CoA:enzyme N6-(dihydrolipoyl)lysine S-acetyltransferase, EC 2.3.1.12
   dihydrolipoylprotein + acetyl-CoA(4-) ⇌ CoA + [Dihydrolipoyllysine-residue acetyltransferase] S-acetyldihydrolipoyllysine  (intracellular)
   Genes: SAK_1003 or SAK_1001 or SAK_1002 or SAK_1004

17. R03270, EC 1.2.4.1
   H(+) + [Dihydrolipoyllysine-residue acetyltransferase] S-acetyldihydrolipoyllysine + Thiamine diphosphate ⇌ 2-Hydroxyethyl-ThPP + Enzyme N6-(lipoyl)lysine  (intracellular)
   Genes: SAK_1001 or SAK_1002 or SAK_1003 or SAK_1004

18. pyruvate:thiamin diphosphate acetaldehydetransferase (decarboxylating), EC 1.2.4.1, 2.2.1.6, 4.1.1.1
   H(+) + H(+) + pyruvate + Thiamine diphosphate ⇌ CO(2) + 2-Hydroxyethyl-ThPP  (intracellular)
   Genes: SAK_1001 or SAK_1002 or SAK_1279 or SAK_1003 or SAK_1004

19. pyruvate:ferredoxin 2-oxidoreductase (CoA-acetylating), EC 1.2.7.-, 1.2.7.1
   H(+) + CO(2) + reduced ferredoxin + acetyl-CoA(4-) ⇌ CoA + oxidized ferredoxin + pyruvate  (intracellular)
   Genes: SAK_0401 or SAK_1001 or SAK_1002 or SAK_1003 or SAK_1004 or SAK_1735

20. ATP:pyruvate 2-O-phosphotransferase, EC 2.7.1.40
   pyruvate + ATP ⇌ H(+) + ADP + phosphoenolpyruvate  (intracellular)
   Genes: SAK_1037 or SAK_1021 or MetaCyc_GHD7_1038_MONOMER

21. ATP:oxaloacetate carboxy-lyase (transphosphorylating;phosphoenolpyruvate-forming), EC 4.1.1.49
   CO(2) + ADP + phosphoenolpyruvate ⇌ ATP + oxaloacetate  (intracellular)
   Genes: SAK_0885

22. GTP:oxaloacetate carboxy-lyase (adding GTP;phosphoenolpyruvate-forming), EC 4.1.1.32
   H(+) + oxaloacetate + GTP ⇌ CO(2) + GDP(2-) + phosphoenolpyruvate  (intracellular)
   Genes: SAK_0885

23. ITP:oxaloacetate carboxy-lyase (adding ITP; phosphoenolpyruvate-forming), EC 4.1.1.32, 4.1.1.49
   H(+) + CO(2) + phosphoenolpyruvate + IDP ⇌ ITP(3-) + oxaloacetate  (intracellular)
   Genes: SAK_0885

24. Acetaldehyde:NAD+ oxidoreductase, EC 1.17.1.4, 1.2.1.18, 1.2.1.19, 1.2.1.21, 1.2.1.22, 1.2.1.24, 1.2.1.28, 1.2.1.3, 1.2.1.31, 1.2.1.32, 1.2.1.36, 1.2.1.39, 1.2.1.41, 1.2.1.46, 1.2.1.47, 1.2.1.48, 1.2.1.5, 1.2.1.69, 1.2.1.8, 1.5.1.12
   H2O + acetaldehyde + NAD(+) ⇌ 2 H(+) + NADH(2-) + acetate  (intracellular)
   Genes: MetaCyc_GHD7_1212_MONOMER

25. Acetate:CoA ligase (AMP-forming), EC 6.2.1.1
   diphosphate(3-) + AMP + acetyl-CoA(4-) ⇌ CoA + acetate + ATP  (intracellular)

26. Acetaldehyde:NADP+ oxidoreductase, EC 1.2.1.3, 1.2.1.4, 1.2.1.5
   H2O + NADP(+) + acetaldehyde ⇌ 2 H(+) + acetate + NADPH  (intracellular)

27. ATP:D-fructose-6-phosphate 1-phosphotransferase, EC 2.7.1.11
   H(+) + D-fructofuranose 1,6-bisphosphate(4-) + ADP ⇌ ATP + beta-D-fructofuranose 6-phosphate(2-)  (intracellular)
   Genes: SAK_1036 or SAK_0666 or MetaCyc_GHD7_1037_MONOMER

28. D-Fructose-1,6-bisphosphate 1-phosphohydrolase, EC 3.1.3.11
   H2O + D-fructofuranose 1,6-bisphosphate(4-) ⇌ beta-D-fructofuranose 6-phosphate(2-) + phosphate  (intracellular)
   Genes: SAK_0666 or SAK_1036 or MetaCyc_GHD7_666_MONOMER

29. alpha-D-Glucose 6-phosphate ketol-isomerase, EC 5.3.1.9
   beta-D-fructofuranose 6-phosphate(2-) ⇌ alpha-D-glucose 6-phosphate(2-)  (intracellular)
   Genes: SAK_0475 or MetaCyc_GHD7_475_MONOMER

30. Protein-N(pai)-phosphohistidine:sugar N(pai)-phosphotransferase, EC 2.7.1.69
   2 H(+) + alpha-D-glucose 6-phosphate(2-) + Protein histidine ⇌ D-glucopyranose + Protein N(pi)-phospho-L-histidine  (intracellular)
   Genes: SAK_1920

31. Protein-N(pai)-phosphohistidine:sugar N(pai)-phosphotransferase, EC 2.7.1.69
   2 H(+) + arbutin 6-phosphate + Protein histidine ⇌ hydroquinone O-beta-D-glucopyranoside + Protein N(pi)-phospho-L-histidine  (intracellular)
   Genes: SAK_1920

32. Protein-N(pai)-phosphohistidine:sugar N(pai)-phosphotransferase, EC 2.7.1.69
   2 H(+) + salicin-6-phosphate + Protein histidine ⇌ salicin + Protein N(pi)-phospho-L-histidine  (intracellular)
   Genes: SAK_1920

33. alpha-D-Glucose 1-phosphate 1,6-phosphomutase, EC 5.4.2.10, 5.4.2.2, 5.4.2.5, 5.4.2.6, 5.4.2.8
   alpha-D-glucose 6-phosphate(2-) ⇌ alpha-D-glucose 1-phosphate(2-)  (intracellular)
   Genes: SAK_1155 or MetaCyc_GHD7_594_MONOMER or MetaCyc_GHD7_1156_MONOMER

34. alpha-D-Glucose 6-phosphate ketol-isomerase, EC 5.1.3.15, 5.3.1.9
   alpha-D-glucose 6-phosphate(2-) ⇌ beta-D-glucose 6-phosphate(2-)  (intracellular)
   Genes: SAK_0475

35. D-glucose-6-phosphate aldose-ketose-isomerase, EC 5.3.1.9
   beta-D-fructofuranose 6-phosphate(2-) ⇌ beta-D-glucose 6-phosphate(2-)  (intracellular)
   Genes: SAK_0475 or MetaCyc_GHD7_475_MONOMER

36. ATP:beta-D-glucose 6-phosphotransferase, EC 2.7.1.1, 2.7.1.2
   H(+) + beta-D-glucose 6-phosphate(2-) + ADP ⇌ beta-D-glucose + ATP  (intracellular)
   Genes: SAK_0573 or MetaCyc_GHD7_573_MONOMER

37. D-glucose 1-epimerase, EC 5.1.3.3
   beta-D-glucose ⇌ alpha-D-glucose  (intracellular)
   Genes: SAK_0539

38. ATP:alpha-D-glucose 6-phosphotransferase, EC 2.7.1.1, 2.7.1.2
   H(+) + alpha-D-glucose 6-phosphate(2-) + ADP ⇌ ATP + alpha-D-glucose  (intracellular)
   Genes: SAK_0573

39. alpha-D-Glucose 6-phosphate phosphohydrolase, EC 3.1.3.9
   H2O + alpha-D-glucose 6-phosphate(2-) ⇌ phosphate + alpha-D-glucose  (intracellular)
   Genes: SAK_0573

40. Polyphosphate:D-glucose 6-phosphotransferase, EC 2.7.1.63
   an oligophosphate + alpha-D-glucose ⇌ an oligophosphate + alpha-D-glucose 6-phosphate(2-)  (intracellular)
   Genes: SAK_0573

41. Polyphosphate:D-glucose 6-phosphotransferase, EC 2.7.1.63
   beta-D-glucose + an oligophosphate ⇌ an oligophosphate + beta-D-glucose 6-phosphate(2-)  (intracellular)
   Genes: SAK_0573

42. Arbutin 6-phosphate glucohydrolase, EC 3.2.1.86
   H2O + arbutin 6-phosphate ⇌ hydroquinone + beta-D-glucose 6-phosphate(2-)  (intracellular)
   Genes: SAK_0916 or SAK_1188 or MetaCyc_GHD7_1189_MONOMER

43. Salicin 6-phosphate glucohydrolase, EC 3.2.1.86
   H2O + salicin-6-phosphate ⇌ salicyl alcohol + beta-D-glucose 6-phosphate(2-)  (intracellular)
   Genes: SAK_0916 or SAK_1188 or MetaCyc_GHD7_1189_MONOMER

44. ADP:D-glucose 6-phosphotransferase, EC 2.7.1.147
   H(+) + AMP + beta-D-glucose 6-phosphate(2-) ⇌ beta-D-glucose + ADP  (intracellular)
   Genes: SAK_0573

45. ADP:D-glucose 6-phosphotransferase, EC 2.7.1.147
   H(+) + AMP + alpha-D-glucose 6-phosphate(2-) ⇌ ADP + alpha-D-glucose  (intracellular)
   Genes: SAK_0573

46. ADP:D-fructose-6-phosphate 1-phosphotransferase, EC 2.7.1.146
   H(+) + AMP + D-fructofuranose 1,6-bisphosphate(4-) ⇌ ADP + beta-D-fructofuranose 6-phosphate(2-)  (intracellular)
   Genes: SAK_0666 or SAK_1036